Polyketide sugar unit biosynthesis in Escherichia coli (strain B / REL606)
Subsystem of Path2Models BMID000000140505, a genome-scale metabolic model of Escherichia coli (strain B / REL606). It holds 4 reactions and 12 genes.
The model assigns no subsystems; reactions are grouped by the KEGG pathway of their KEGG reaction, so a group may be only a fragment of its pathway. Arrows are two-way because the pipeline did not curate directions.

reaction | equation | compartment | EC | gene rule | PMID
MNXR19172_i: dTDP-6-deoxy-L-talose:NADP+ 4-oxidoreductase | H(+) + dTDP-4-dehydro-6-deoxy-L-mannose(2-) + NADPH <=> NADP(+) + dTDP-6-deoxy-beta-L-mannose | intracellular | 1.1.1.133, 1.1.1.134 | ECB_01946 or MetaCyc_GCQD_2154_MONOMER | -
MNXR20325_i: dTDP-4-dehydro-6-deoxy-D-glucose 3,5-epimerase | dTDP-4-dehydro-6-deoxy-L-mannose(2-) <=> dTDP-4-dehydro-6-deoxy-alpha-D-glucose | intracellular | 5.1.3.13 | ECB_01944 or MetaCyc_GCQD_2152_MONOMER | -
MNXR5009_i: dTDPglucose 4,6-hydro-lyase | H2O + dTDP-4-dehydro-6-deoxy-alpha-D-glucose <=> dTDP-alpha-D-glucose | intracellular | 4.2.1.46 | ECB_01947 or ECB_03666 or MetaCyc_GCQD_2155_MONOMER or MetaCyc_GCQD_3906_MONOMER | -
MNXR31449_i: dTTP:alpha-D-glucose-1-phosphate thymidylyltransferase | H(+) + diphosphate(3-) + dTDP-alpha-D-glucose <=> H(+) + dTTP(3-) + alpha-D-glucose 1-phosphate(2-) | intracellular | 2.7.7.24, 2.7.7.33 | ECB_01945 or ECB_03667 or MetaCyc_GCQD_2153_MONOMER or MetaCyc_GCQD_3907_MONOMER | -

Genes: ECB_01946, MetaCyc_GCQD_2154_MONOMER, ECB_01944, MetaCyc_GCQD_2152_MONOMER, ECB_01947, ECB_03666, MetaCyc_GCQD_2155_MONOMER, MetaCyc_GCQD_3906_MONOMER, ECB_01945, ECB_03667, MetaCyc_GCQD_2153_MONOMER, MetaCyc_GCQD_3907_MONOMER